GCA_013304445.1 (dienerlab/2026_strain_course): ppGpp biosynthesis
Organism: an organism or community that the file does not name
16 reactions and 3 genes.

1. ATP:2'-deoxy-5-hydroxymethylcytidine-5'-diphosphate phosphotransferase, EC 2.7.4.6
   ATP + 2'-Deoxy-5-hydroxymethylcytidine-5'-diphosphate ⇌ ADP + 2'-Deoxy-5-hydroxymethylcytidine-5'-triphosphate  (cytosol)
   Genes: JAAITA010000003_1_140
   KEGG R00139; MetaNetX MNXR106405

2. ATP:UDP phosphotransferase, EC 2.7.4.6
   ATP + UDP ⇌ ADP + UTP  (cytosol)
   Genes: JAAITA010000003_1_140
   KEGG R00156; MetaNetX MNXR101935

3. ATP:GDP phosphotransferase, EC 2.7.4.6
   ATP + GDP ⇌ ADP + GTP  (cytosol)
   Genes: JAAITA010000003_1_140
   KEGG R00330; MetaNetX MNXR96119

4. ATP:nucleoside-diphosphate phosphotransferase, EC 2.7.4.6
   ATP + NDP ⇌ ADP + NTP  (cytosol)
   Genes: JAAITA010000003_1_140
   KEGG R00331; MetaNetX MNXR106478

5. ATP:GTP 3'-diphosphotransferase, EC 2.7.6.5
   ATP + GTP → 2 H+ + AMP + Guanosine 5'-triphosphate,3'-diphosphate  (cytosol)
   Genes: JAAITA010000005_1_25 or JAAITA010000008_1_41
   KEGG R00429; MetaNetX MNXR100457

6. Guanosine 3'-diphosphate 5'-triphosphate 5'-phosphohydrolase, EC 3.6.1.40
   H2O + Guanosine 5'-triphosphate,3'-diphosphate → Phosphate + H+ + Guanosine 3',5'-bis(diphosphate)  (cytosol)
   KEGG R03409; MetaNetX MNXR100099

7. guanosine-3',5'-bis(diphosphate) 3'-diphosphohydrolase, EC 3.1.7.2
   H2O + Guanosine 3',5'-bis(diphosphate) → PPi + GDP  (cytosol)
   Genes: JAAITA010000005_1_25
   KEGG R00336; MetaNetX MNXR103109

8. ATP:CDP phosphotransferase, EC 2.7.4.6
   ATP + CDP ⇌ ADP + CTP  (cytosol)
   Genes: JAAITA010000003_1_140
   KEGG R00570; MetaNetX MNXR101936

9. ATP:IDP phosphotransferase, EC 2.7.4.6
   ATP + IDP ⇌ ADP + ITP  (cytosol)
   Genes: JAAITA010000003_1_140
   KEGG R00722; MetaNetX MNXR101941

10. ATP:dADP phosphotransferase, EC 2.7.4.6
   ATP + dADP ⇌ ADP + dATP  (cytosol)
   Genes: JAAITA010000003_1_140
   KEGG R01137; MetaNetX MNXR101940

11. ATP:dGDP phosphotransferase, EC 2.7.4.6
   ATP + dGDP ⇌ ADP + dGTP  (cytosol)
   Genes: JAAITA010000003_1_140
   KEGG R01857; MetaNetX MNXR96118

12. ATP:dTDP phosphotransferase, EC 2.7.4.6
   ATP + dTDP ⇌ ADP + TTP  (cytosol)
   Genes: JAAITA010000003_1_140
   KEGG R02093; MetaNetX MNXR101937

13. ATP:dCDP phosphotransferase, EC 2.7.4.6
   ATP + dCDP ⇌ ADP + dCTP  (cytosol)
   Genes: JAAITA010000003_1_140
   KEGG R02326; MetaNetX MNXR101939

14. ATP:dUDP phosphotransferase, EC 2.7.4.6
   ATP + dUDP ⇌ ADP + dUTP  (cytosol)
   Genes: JAAITA010000003_1_140
   KEGG R02331; MetaNetX MNXR101938

15. ATP:dIDP phosphotransferase, EC 2.7.4.6
   ATP + dIDP ⇌ ADP + dITP  (cytosol)
   Genes: JAAITA010000003_1_140
   KEGG R03530; MetaNetX MNXR101934

16. GDP diphosphokinase, EC 2.7.6.5
   ATP + GDP → 2 H+ + AMP + Guanosine 3',5'-bis(diphosphate)  (cytosol)
   Genes: JAAITA010000005_1_25 or JAAITA010000008_1_41
   MetaNetX MNXR100088

Genes: JAAITA010000003_1_140, JAAITA010000005_1_25, JAAITA010000008_1_41